AGORA2 Salmonella enterica subsp enterica serovar Enteritidis str 629164 26: Transport, periplasmatic (part 1 of 2)
Organism: Salmonella enterica subsp enterica serovar Enteritidis str 629164 26
404 reactions.

reaction | equation | compartment | EC | gene rule | PMID
(S)-propane-1,2-diol diffusion extracellular to periplasm | (S)-propane-1,2-diol [extracellular space] <=> (S)-propane-1,2-diol [periplasm] | several | - | - | -
S-Propane-1,2-diol facilitated transport, periplasmatic | (S)-propane-1,2-diol [periplasm] <=> (S)-propane-1,2-diol [cytosol] | several | - | - | -
1,5-Diaminopentane diffusion extracellular to periplasm | 1,5-Diaminopentane [extracellular space] <=> 1,5-Diaminopentane [periplasm] | several | - | - | -
Lysine/Cadaverine antiporter, periplasmatic | 1,5-Diaminopentane [cytosol] + H+ [periplasm] + L-lysine [periplasm] <=> 1,5-Diaminopentane [periplasm] + H+ [cytosol] + L-lysine [cytosol] | several | - | - | -
L-lysine reversible transport via proton symport, periplasmatic | H+ [periplasm] + L-lysine [periplasm] <=> H+ [cytosol] + L-lysine [cytosol] | several | - | - | -
L-lysine transport out via proton antiport (cytoplasm to extracellular), periplasmatic | H+ [periplasm] + L-lysine [cytosol] => H+ [cytosol] + L-lysine [periplasm] | several | - | - | -
L-lysine diffusion extracellular to periplasm | L-lysine [extracellular space] <=> L-lysine [periplasm] | several | - | - | -
1,5-Diaminopentane (cadaverine) export, periplasmatic | 1,5-Diaminopentane [cytosol] => 1,5-Diaminopentane [periplasm] | several | - | - | -
2-Dehydro-3-deoxy-D-gluconate diffusion extracellular to periplasm | 2-Dehydro-3-deoxy-D-gluconate [extracellular space] <=> 2-Dehydro-3-deoxy-D-gluconate [periplasm] | several | - | - | -
2-dehydro-3-deoxy-D-gluconate transport via proton symport, reversible, periplasmatic | 2-Dehydro-3-deoxy-D-gluconate [periplasm] + H+ [periplasm] <=> 2-Dehydro-3-deoxy-D-gluconate [cytosol] + H+ [cytosol] | several | - | - | -
2-Demethylmenaquinone 8 diffusion extracellular to periplasm | 2-Demethylmenaquinone 8 [extracellular space] <=> 2-Demethylmenaquinone 8 [periplasm] | several | - | - | -
2-Demethylmenaquinone 8 uptake via ABC transporter, periplasmatic | 2-Demethylmenaquinone 8 [periplasm] + ATP [cytosol] + H2O [cytosol] => 2-Demethylmenaquinone 8 [cytosol] + ADP [cytosol] + H+ [cytosol] + phosphate [cytosol] | several | - | - | -
(3,4-dihydroxyphenyl)acetate diffusion extracellular to periplasm | (3,4-dihydroxyphenyl)acetate [extracellular space] <=> (3,4-dihydroxyphenyl)acetate [periplasm] | several | - | - | -
(3,4-dihydroxyphenyl)acetate transport in via proton symport reversible, periplasmatic | (3,4-dihydroxyphenyl)acetate [periplasm] + H+ [periplasm] <=> (3,4-dihydroxyphenyl)acetate [cytosol] + H+ [cytosol] | several | - | - | -
L-dopa diffusion extracellular to periplasm | L-dopa [extracellular space] <=> L-dopa [periplasm] | several | - | - | -
L-Dopa/Dopamine antiport, periplasmatic | L-dopa [periplasm] + Dopamine [cytosol] <=> L-dopa [cytosol] + Dopamine [periplasm] | several | - | - | -
Dopamine diffusion extracellular to periplasm | Dopamine [extracellular space] <=> Dopamine [periplasm] | several | - | - | -
3-Hydroxyphenylacetate diffusion extracellular to periplasm | 3-Hydroxyphenylacetate [extracellular space] <=> 3-Hydroxyphenylacetate [periplasm] | several | - | - | -
3-Hydroxyphenylacetate transport in via proton symport reversible, periplasmatic | 3-Hydroxyphenylacetate [periplasm] + H+ [periplasm] <=> 3-Hydroxyphenylacetate [cytosol] + H+ [cytosol] | several | - | - | -
4-Aminobutanoate diffusion extracellular to periplasm | 4-Aminobutanoate [extracellular space] <=> 4-Aminobutanoate [periplasm] | several | - | - | -
Transport of 4-Aminobutyrate  via Proton Symport, Reversible, periplasmatic | 4-Aminobutanoate [periplasm] + H+ [periplasm] <=> 4-Aminobutanoate [cytosol] + H+ [cytosol] | several | - | - | -
5-aminosalicylic acid (Mesalamine) diffusion extracellular to periplasm | 5-Aminosalicylic Acid (Mesalamine) [extracellular space] <=> 5-Aminosalicylic Acid (Mesalamine) [periplasm] | several | - | - | -
5-aminosalicylic acid permease, periplasmatic | 5-Aminosalicylic Acid (Mesalamine) [periplasm] <=> 5-Aminosalicylic Acid (Mesalamine) [cytosol] | several | - | - | -
5-Fluorouracil diffusion extracellular to periplasm | 5-Fluorouracil [extracellular space] <=> 5-Fluorouracil [periplasm] | several | - | - | -
5-Fluorouracil transport via Faciliated Diffusion, periplasmatic | 5-Fluorouracil [periplasm] <=> 5-Fluorouracil [cytosol] | several | - | - | -
7-Aminoclonazepam diffusion extracellular to periplasm | 7-Aminoclonazepam [extracellular space] <=> 7-Aminoclonazepam [periplasm] | several | - | - | -
N-Acetyl-5-Aminosalicylic Acid permease, periplasmatic | N-Acetyl-5-Aminosalicylic Acid [cytosol] <=> N-Acetyl-5-Aminosalicylic Acid [periplasm] | several | - | - | -
N-Acetyl-5-Aminosalicylic Acid diffusion extracellular to periplasm | N-Acetyl-5-Aminosalicylic Acid [extracellular space] <=> N-Acetyl-5-Aminosalicylic Acid [periplasm] | several | - | - | -
acetaldehyde diffusion extracellular to periplasm | Acetaldehyde [extracellular space] <=> Acetaldehyde [periplasm] | several | - | - | -
Acetaldehyde Reversible Transport, periplasmatic | Acetaldehyde [periplasm] <=> Acetaldehyde [cytosol] | several | - | - | -
N-acetyl-D-glucosamine diffusion extracellular to periplasm | N-acetyl-D-glucosamine [extracellular space] <=> N-acetyl-D-glucosamine [periplasm] | several | - | - | -
N-acetylglucosamine transport via proton symport irreversible, periplasmatic | N-acetyl-D-glucosamine [periplasm] + H+ [periplasm] => N-acetyl-D-glucosamine [cytosol] + H+ [cytosol] | several | - | - | -
N-Acetyl-D-glucosamine transport via PEP:Pyr PTS, periplasmatic | N-acetyl-D-glucosamine [periplasm] + Phosphoenolpyruvate [cytosol] => N-acetyl-D-glucosamine 6-phosphate(2-) [cytosol] + Pyruvate [cytosol] | several | - | - | -
Transport of Pyruvate Reversible via Proton Symport, periplasmatic | H+ [periplasm] + Pyruvate [periplasm] <=> H+ [cytosol] + Pyruvate [cytosol] | several | - | - | -
N-Acetylisoniazid permease, periplasmatic | N-Acetylisoniazid [cytosol] <=> N-Acetylisoniazid [periplasm] | several | - | - | -
N-Acetylisoniazid diffusion extracellular to periplasm | N-Acetylisoniazid [extracellular space] <=> N-Acetylisoniazid [periplasm] | several | - | - | -
N-acetylneuraminate diffusion extracellular to periplasm | N-acetylneuraminate [extracellular space] <=> N-acetylneuraminate [periplasm] | several | - | - | -
N-acetylneuraminic acid uptake via ABC transporter, periplasmatic | N-acetylneuraminate [periplasm] + ATP [cytosol] + H2O [cytosol] => N-acetylneuraminate [cytosol] + ADP [cytosol] + H+ [cytosol] + phosphate [cytosol] | several | - | - | -
acetate diffusion extracellular to periplasm | Acetate [extracellular space] <=> Acetate [periplasm] | several | - | - | -
acetate transporter, periplasmatic | Acetate [periplasm] <=> Acetate [cytosol] | several | - | - | -
Adenine diffusion extracellular to periplasm | Adenine [extracellular space] <=> Adenine [periplasm] | several | - | - | -
Adenosylcobalamin diffusion extracellular to periplasm | Adenosylcobalamin [extracellular space] <=> Adenosylcobalamin [periplasm] | several | - | - | -
Adenosylcobalamin transport via ABC system, periplasmatic | Adenosylcobalamin [periplasm] + ATP [cytosol] + H2O [cytosol] => Adenosylcobalamin [cytosol] + ADP [cytosol] + H+ [cytosol] + phosphate [cytosol] | several | - | - | -
Release of B12 by SIMPle Diffusion, periplasmatic | Adenosylcobalamin [cytosol] => Adenosylcobalamin [periplasm] | several | - | - | -
2-Oxoglutarate diffusion extracellular to periplasm | 2-Oxoglutarate [extracellular space] <=> 2-Oxoglutarate [periplasm] | several | - | - | -
2-oxoglutarate reversible transport via symport, periplasmatic | 2-Oxoglutarate [periplasm] + H+ [periplasm] <=> 2-Oxoglutarate [cytosol] + H+ [cytosol] | several | - | - | -
L-alanyl-L-aspartate diffusion extracellular to periplasm | L-alanyl-L-aspartate [extracellular space] <=> L-alanyl-L-aspartate [periplasm] | several | - | - | -
L-alanyl-L-aspartate transport via ABC system, periplasmatic | L-alanyl-L-aspartate [periplasm] + ATP [cytosol] + H2O [cytosol] => ADP [cytosol] + L-alanyl-L-aspartate [cytosol] + H+ [cytosol] + phosphate [cytosol] | several | - | - | -
L-alanyl-L-glutamine diffusion extracellular to periplasm | L-alanyl-L-glutamine [extracellular space] <=> L-alanyl-L-glutamine [periplasm] | several | - | - | -
L-alanyl-L-glutamine transport via ABC system, periplasmatic | L-alanyl-L-glutamine [periplasm] + ATP [cytosol] + H2O [cytosol] => ADP [cytosol] + L-alanyl-L-glutamine [cytosol] + H+ [cytosol] + phosphate [cytosol] | several | - | - | -
L-alanyl-L-glutamate diffusion extracellular to periplasm | L-alanyl-L-glutamate [extracellular space] <=> L-alanyl-L-glutamate [periplasm] | several | - | - | -
L-alanyl-L-glutamate transport via ABC system, periplasmatic | L-alanyl-L-glutamate [periplasm] + ATP [cytosol] + H2O [cytosol] => ADP [cytosol] + L-alanyl-L-glutamate [cytosol] + H+ [cytosol] + phosphate [cytosol] | several | - | - | -
L-alanylglycine diffusion extracellular to periplasm | L-alanylglycine [extracellular space] <=> L-alanylglycine [periplasm] | several | - | - | -
L-alanylglycine transport via ABC system, periplasmatic | L-alanylglycine [periplasm] + ATP [cytosol] + H2O [cytosol] => ADP [cytosol] + L-alanylglycine [cytosol] + H+ [cytosol] + phosphate [cytosol] | several | - | - | -
L-alanyl-L-histidine diffusion extracellular to periplasm | L-alanyl-L-histidine [extracellular space] <=> L-alanyl-L-histidine [periplasm] | several | - | - | -
L-alanyl-L-histidine transport via ABC system, periplasmatic | L-alanyl-L-histidine [periplasm] + ATP [cytosol] + H2O [cytosol] => ADP [cytosol] + L-alanyl-L-histidine [cytosol] + H+ [cytosol] + phosphate [cytosol] | several | - | - | -
L-alanyl-L-leucine diffusion extracellular to periplasm | L-alanyl-L-leucine [extracellular space] <=> L-alanyl-L-leucine [periplasm] | several | - | - | -
L-alanyl-L-leucine transport via ABC system, periplasmatic | L-alanyl-L-leucine [periplasm] + ATP [cytosol] + H2O [cytosol] => ADP [cytosol] + L-alanyl-L-leucine [cytosol] + H+ [cytosol] + phosphate [cytosol] | several | - | - | -
L-alanyl-L-threonine diffusion extracellular to periplasm | L-alanyl-L-threonine [extracellular space] <=> L-alanyl-L-threonine [periplasm] | several | - | - | -
L-alanyl-L-threonine transport via ABC system, periplasmatic | L-alanyl-L-threonine [periplasm] + ATP [cytosol] + H2O [cytosol] => ADP [cytosol] + L-alanyl-L-threonine [cytosol] + H+ [cytosol] + phosphate [cytosol] | several | - | - | -
D-alanine diffusion extracellular to periplasm | D-alanine [extracellular space] <=> D-alanine [periplasm] | several | - | - | -
D-Alanine Transport via Proton Symport, periplasmatic | D-alanine [periplasm] + H+ [periplasm] <=> D-alanine [cytosol] + H+ [cytosol] | several | - | - | -
L-alanine diffusion extracellular to periplasm | L-alanine [extracellular space] <=> L-alanine [periplasm] | several | - | - | -
Transport of Alanine via Pat4, periplasmatic | L-alanine [periplasm] <=> L-alanine [cytosol] | several | - | - | -
L-alanine transport in via proton symport, periplasmatic | L-alanine [periplasm] + H+ [periplasm] => L-alanine [cytosol] + H+ [cytosol] | several | - | - | -
Allantoin diffusion extracellular to periplasm | Allantoin [extracellular space] <=> Allantoin [periplasm] | several | - | - | -
Allatoin transport in via proton symport, periplasmatic | Allantoin [periplasm] + H+ [periplasm] <=> Allantoin [cytosol] + H+ [cytosol] | several | - | - | -
7-Amino Nitrozepam diffusion extracellular to periplasm | 7-Amino Nitrozepam [extracellular space] <=> 7-Amino Nitrozepam [periplasm] | several | - | - | -
L-arabinose diffusion extracellular to periplasm | L-arabinose [extracellular space] <=> L-arabinose [periplasm] | several | - | - | -
L-arabinose transport via ABC system, periplasmatic | L-arabinose [periplasm] + ATP [cytosol] + H2O [cytosol] => ADP [cytosol] + L-arabinose [cytosol] + H+ [cytosol] + phosphate [cytosol] | several | 3.6.3.17 | - | -
Arbutin diffusion extracellular to periplasm | Arbutin [extracellular space] <=> Arbutin [periplasm] | several | - | - | -
arbutin transport via PEP:Pyr PTS, periplasmatic | Arbutin [periplasm] + Phosphoenolpyruvate [cytosol] => Arbutin 6-phosphate [cytosol] + Pyruvate [cytosol] | several | - | - | -
L-arginine diffusion extracellular to periplasm | L-arginine [extracellular space] <=> L-arginine [periplasm] | several | - | - | -
Y+Lat2 Utilized Transport, periplasmatic | L-arginine [periplasm] + Ornithine [cytosol] <=> L-arginine [cytosol] + Ornithine [periplasm] | several | - | - | -
ornithine transport via ABC system, periplasmatic | ATP [cytosol] + H2O [cytosol] + Ornithine [periplasm] => ADP [cytosol] + H+ [cytosol] + Ornithine [cytosol] + phosphate [cytosol] | several | 3.6.3.21 | - | -
orntithine reversible transport in via proton symport, periplasmatic | H+ [periplasm] + Ornithine [periplasm] <=> H+ [cytosol] + Ornithine [cytosol] | several | - | - | -
putrescine/ornithine antiporter, periplasmatic | Ornithine [cytosol] + Putrescine [periplasm] <=> Ornithine [periplasm] + Putrescine [cytosol] | several | - | - | -
Ornithine diffusion extracellular to periplasm | Ornithine [extracellular space] <=> Ornithine [periplasm] | several | - | - | -
L-aspartate diffusion extracellular to periplasm | L-aspartate [extracellular space] <=> L-aspartate [periplasm] | several | - | - | -
L-aspartate transport via ABC system, periplasmatic | L-aspartate [periplasm] + ATP [cytosol] + H2O [cytosol] => ADP [cytosol] + L-aspartate [cytosol] + H+ [cytosol] + phosphate [cytosol] | several | 3.6.3.21 | - | -
Aspartate transport via proton symport (2 H) irreversible, periplasmatic | L-aspartate [periplasm] + 2 H+ [periplasm] => L-aspartate [cytosol] + 2 H+ [cytosol] | several | - | - | -
L-asparate transport via proton symport (3 H), periplasmatic | L-aspartate [periplasm] + 3 H+ [periplasm] => L-aspartate [cytosol] + 3 H+ [cytosol] | several | - | - | -
(R)-3-hydroxybutyrate diffusion extracellular to periplasm | (R)-3-hydroxybutyrate [extracellular space] <=> (R)-3-hydroxybutyrate [periplasm] | several | - | - | -
Transport of (R)-3-hydroxybutanoate [extraorganism-cytosol](passive), periplasmatic | (R)-3-hydroxybutyrate [periplasm] <=> (R)-3-hydroxybutyrate [cytosol] | several | - | - | -
Benzamide transport via proton symport, periplasm | Benzamide [periplasm] + H+ [periplasm] <=> Benzamide [cytosol] + H+ [cytosol] | several | - | - | -
beta-glucuronidase reaction product export Benzoate, periplasmatic | benzoate [cytosol] => benzoate [periplasm] | several | - | - | -
benzoate diffusion extracellular to periplasm | benzoate [extracellular space] <=> benzoate [periplasm] | several | - | - | -
calcium(2+) diffusion extracellular to periplasm | calcium(2+) [extracellular space] <=> calcium(2+) [periplasm] | several | 3.6.3.8 | - | -
Calcium transport via proton antiport, irreversible, periplasmatic | calcium(2+) [periplasm] + H+ [cytosol] => calcium(2+) [cytosol] + H+ [periplasm] | several | - | - | -
Cob(I)alamin diffusion extracellular to periplasm | Cob(I)alamin [extracellular space] <=> Cob(I)alamin [periplasm] | several | - | - | -
Cob(1)alamin transport via ABC system, periplasmatic | ATP [cytosol] + Cob(I)alamin [periplasm] + H2O [cytosol] => ADP [cytosol] + Cob(I)alamin [cytosol] + H+ [cytosol] + phosphate [cytosol] | several | 3.6.3.33 | - | -
Cobalamin secretion, periplasmatic | Cob(I)alamin [cytosol] => Cob(I)alamin [periplasm] | several | - | - | -
Cob(II)alamin diffusion extracellular to periplasm | Cob(II)alamin [extracellular space] <=> Cob(II)alamin [periplasm] | several | - | - | -
Cob(II)alamin transport via ABC system, periplasmatic | ATP [cytosol] + Cob(II)alamin [periplasm] + H2O [cytosol] => ADP [cytosol] + Cob(II)alamin [cytosol] + H+ [cytosol] + phosphate [cytosol] | several | - | - | -
cadmium transport out via ABC system, periplasmatic | ATP [cytosol] + Cadmium [cytosol] + H2O [cytosol] => ADP [cytosol] + Cadmium [periplasm] + H+ [cytosol] + phosphate [cytosol] | several | - | - | -
Cadmium diffusion extracellular to periplasm | Cadmium [extracellular space] <=> Cadmium [periplasm] | several | - | - | -
L-cysteinylglycine diffusion extracellular to periplasm | L-cysteinylglycine [extracellular space] <=> L-cysteinylglycine [periplasm] | several | - | - | -
L-cysteinylglycine transport via ABC system, periplasmatic | ATP [cytosol] + L-cysteinylglycine [periplasm] + H2O [cytosol] => ADP [cytosol] + L-cysteinylglycine [cytosol] + H+ [cytosol] + phosphate [cytosol] | several | - | - | -
Chloramphenicol diffusion extracellular to periplasm | Chloramphenicol [extracellular space] <=> Chloramphenicol [periplasm] | several | - | - | -
Citrate diffusion extracellular to periplasm | Citrate [extracellular space] <=> Citrate [periplasm] | several | - | - | -
citrate transport in via proton symport, periplasmatic | Citrate [periplasm] + H+ [periplasm] => Citrate [cytosol] + H+ [cytosol] | several | - | - | -
Citrate transport via succinate antiport, periplasmatic | Citrate [periplasm] + Succinate [cytosol] <=> Citrate [cytosol] + Succinate [periplasm] | several | - | - | -
succinate transport via proton symport (2 H), periplasmatic | 2 H+ [periplasm] + Succinate [periplasm] => 2 H+ [cytosol] + Succinate [cytosol] | several | - | - | -
Succinate transport via diffusion, periplasmatic | Succinate [cytosol] <=> Succinate [periplasm] | several | - | - | -
Succintate transport via proton symport (3 H), periplasmatic | 3 H+ [periplasm] + Succinate [periplasm] => 3 H+ [cytosol] + Succinate [cytosol] | several | - | - | -
Succinate diffusion extracellular to periplasm | Succinate [extracellular space] <=> Succinate [periplasm] | several | - | - | -
Chloride diffusion extracellular to periplasm | Chloride [extracellular space] <=> Chloride [periplasm] | several | - | - | -
Major Facilitator(MFS) TCDB:2.A.1.14.6, periplasmatic | Chloride [periplasm] <=> Chloride [cytosol] | several | - | - | -
carbon dioxide diffusion extracellular to periplasm | CO2 [extracellular space] <=> CO2 [periplasm] | several | - | - | -
CO2 Transporter via Diffusion, periplasmatic | CO2 [periplasm] <=> CO2 [cytosol] | several | - | - | -
Co2+ diffusion extracellular to periplasm | Co2+ [extracellular space] <=> Co2+ [periplasm] | several | - | - | -
cobalt transport in/out via permease (no H+), periplasmatic | Co2+ [cytosol] <=> Co2+ [periplasm] | several | - | - | -
L-Carnitine diffusion extracellular to periplasm | L-Carnitine [extracellular space] <=> L-Carnitine [periplasm] | several | - | - | -
Carnitine/butyrobetaine antiporter, periplasmatic | L-Carnitine [periplasm] + gamma-butyrobetaine [cytosol] <=> L-Carnitine [cytosol] + gamma-butyrobetaine [periplasm] | several | - | - | -
gamma-butyrobetaine diffusion extracellular to periplasm | gamma-butyrobetaine [extracellular space] <=> gamma-butyrobetaine [periplasm] | several | - | - | -
cytosine diffusion extracellular to periplasm | cytosine [extracellular space] <=> cytosine [periplasm] | several | - | - | -
cytosine transport in via proton symport, periplasmatic | cytosine [periplasm] + H+ [periplasm] => cytosine [cytosol] + H+ [cytosol] | several | - | - | -
crotonobetaine diffusion extracellular to periplasm | crotonobetaine [extracellular space] <=> crotonobetaine [periplasm] | several | - | - | -
Crotonobetaine transport, periplasmatic | crotonobetaine [cytosol] => crotonobetaine [periplasm] | several | - | - | -
Cu2+ diffusion extracellular to periplasm | Cu2+ [extracellular space] <=> Cu2+ [periplasm] | several | - | - | -
Copper transport via ABC system, periplasmatic | ATP [cytosol] + Cu2+ [periplasm] + H2O [cytosol] => ADP [cytosol] + Cu2+ [cytosol] + H+ [cytosol] + phosphate [cytosol] | several | - | - | -
Copper export via ATPase, periplasmatic | ATP [cytosol] + Cu2+ [cytosol] + H2O [cytosol] => ADP [cytosol] + Cu2+ [periplasm] + H+ [cytosol] + phosphate [cytosol] | several | - | - | -
L-cysteine diffusion extracellular to periplasm | L-cysteine [extracellular space] <=> L-cysteine [periplasm] | several | - | - | -
L-cysteine reversible transport via proton symport, periplasmatic | L-cysteine [periplasm] + H+ [periplasm] <=> L-cysteine [cytosol] + H+ [cytosol] | several | - | - | -
Clonazepam diffusion extracellular to periplasm | Clonazepam [extracellular space] <=> Clonazepam [periplasm] | several | - | - | -
Gemcitabine diffusion extracellular to periplasm | Gemcitabine [extracellular space] <=> Gemcitabine [periplasm] | several | - | - | -
Cytidine Deaminase (Gemcitabine), periplasmatic | Gemcitabine + H2O + H+ => 2,2-Difluorodeoxyuridine + Ammonium | periplasm | - | - | -
2,2-Difluorodeoxyuridine diffusion extracellular to periplasm | 2,2-Difluorodeoxyuridine [extracellular space] <=> 2,2-Difluorodeoxyuridine [periplasm] | several | - | - | -
Dimethyl sulfoxide diffusion extracellular to periplasm | Dimethyl sulfoxide [extracellular space] <=> Dimethyl sulfoxide [periplasm] | several | - | - | -
Dimethyl sulfide diffusion extracellular to periplasm | Dimethyl sulfide [extracellular space] <=> Dimethyl sulfide [periplasm] | several | - | - | -
2-deoxy-D-ribose diffusion extracellular to periplasm | 2-deoxy-D-ribose [extracellular space] <=> 2-deoxy-D-ribose [periplasm] | several | - | - | -
Deoxyribose transport via ABC system, periplasmatic | ATP [cytosol] + 2-deoxy-D-ribose [periplasm] + H2O [cytosol] => ADP [cytosol] + 2-deoxy-D-ribose [cytosol] + H+ [cytosol] + phosphate [cytosol] | several | - | - | -
etha[c] diffusion extracellular to periplasm | Ethanolamine [extracellular space] <=> Ethanolamine [periplasm] | several | - | - | -
Ethanolamine transport in via proton symport, periplasmatic | Ethanolamine [periplasm] + H+ [periplasm] => Ethanolamine [cytosol] + H+ [cytosol] | several | - | - | -
ethanol diffusion extracellular to periplasm | Ethanol [extracellular space] <=> Ethanol [periplasm] | several | - | - | -
ethanol reversible transport via proton symport, periplasmatic | Ethanol [periplasm] + H+ [periplasm] <=> Ethanol [cytosol] + H+ [cytosol] | several | - | - | -
5-Fluorocytosine diffusion extracellular to periplasm | 5-Fluorocytosine [extracellular space] <=> 5-Fluorocytosine [periplasm] | several | - | - | -
5-fluorocytosine transport via Faciliated Diffusion, periplasmatic | 5-Fluorocytosine [periplasm] <=> 5-Fluorocytosine [cytosol] | several | - | - | -
Fe2+ diffusion extracellular to periplasm | Fe2+ [extracellular space] <=> Fe2+ [periplasm] | several | - | - | -
iron (II) transport via ABC system, periplasmatic | ATP [cytosol] + Fe2+ [periplasm] + H2O [cytosol] => ADP [cytosol] + Fe2+ [cytosol] + H+ [cytosol] + phosphate [cytosol] | several | - | - | -
Fe3+ diffusion extracellular to periplasm | Fe3+ [extracellular space] <=> Fe3+ [periplasm] | several | - | - | -
iron (III) transport via ABC system, periplasmatic | ATP [cytosol] + Fe3+ [periplasm] + H2O [cytosol] => ADP [cytosol] + Fe3+ [cytosol] + H+ [cytosol] + phosphate [cytosol] | several | 3.6.3.30 | - | -
Ferrichrome diffusion extracellular to periplasm | Ferrichrome [extracellular space] <=> Ferrichrome [periplasm] | several | - | - | -
Ferrichrome transport via ABC module, periplasmatic | ATP [cytosol] + Ferrichrome [periplasm] + H2O [cytosol] => ADP [cytosol] + Ferrichrome [cytosol] + H+ [cytosol] + phosphate [cytosol] | several | 3.6.3.34 | - | -
Formate diffusion extracellular to periplasm | Formate [extracellular space] <=> Formate [periplasm] | several | - | - | -
formate transport in via proton symport, periplasmatic | Formate [periplasm] + H+ [periplasm] <=> Formate [cytosol] + H+ [cytosol] | several | - | - | -
D-Fructose diffusion extracellular to periplasm | D-Fructose [extracellular space] <=> D-Fructose [periplasm] | several | - | - | -
D-fructose transport via PEP:Pyr PTS, periplasmatic | D-Fructose [periplasm] + Phosphoenolpyruvate [cytosol] => D-Fructose 1-phosphate [cytosol] + Pyruvate [cytosol] | several | - | - | -
L-Fucose 1-phosphate diffusion extracellular to periplasm | L-Fucose 1-phosphate [extracellular space] <=> L-Fucose 1-phosphate [periplasm] | several | - | - | -
Fucose 1-phosphate transport via phosphate antiport, periplasmatic | L-Fucose 1-phosphate [periplasm] + 2 phosphate [cytosol] <=> L-Fucose 1-phosphate [cytosol] + 2 phosphate [periplasm] | several | - | - | -
L-fucose diffusion extracellular to periplasm | L-fucose [extracellular space] <=> L-fucose [periplasm] | several | - | - | -
L-fucose transport via proton symport (2 per proton), periplasmatic | 2 L-fucose [periplasm] + H+ [periplasm] <=> 2 L-fucose [cytosol] + H+ [cytosol] | several | - | - | -
Fumarate diffusion extracellular to periplasm | Fumarate [extracellular space] <=> Fumarate [periplasm] | several | - | - | -
Fumarate transport via proton symport (2 H), periplasmatic | Fumarate [periplasm] + 2 H+ [periplasm] => Fumarate [cytosol] + 2 H+ [cytosol] | several | - | - | -
fumarate reversible transport via symport, periplasmatic | Fumarate [periplasm] + H+ [periplasm] <=> Fumarate [cytosol] + H+ [cytosol] | several | - | - | -
D-Glucose 6-phosphate diffusion extracellular to periplasm | D-Glucose 6-phosphate [extracellular space] <=> D-Glucose 6-phosphate [periplasm] | several | - | - | -
Glucose-6-phosphate transport via phosphate antiport, periplasmatic | D-Glucose 6-phosphate [periplasm] + 2 phosphate [cytosol] => D-Glucose 6-phosphate [cytosol] + 2 phosphate [periplasm] | several | - | - | -
D-Galactonate diffusion extracellular to periplasm | D-Galactonate [extracellular space] <=> D-Galactonate [periplasm] | several | - | - | -
D-galactonate transport via proton symport, reversible, periplasmatic | D-Galactonate [periplasm] + H+ [periplasm] <=> D-Galactonate [cytosol] + H+ [cytosol] | several | - | - | -
D-Galactarate diffusion extracellular to periplasm | D-Galactarate [extracellular space] <=> D-Galactarate [periplasm] | several | - | - | -
galactarate transport in via proton symport, periplasmatic | D-Galactarate [periplasm] + H+ [periplasm] <=> D-Galactarate [cytosol] + H+ [cytosol] | several | - | - | -
galactitol diffusion extracellular to periplasm | galactitol [extracellular space] <=> galactitol [periplasm] | several | - | - | -
Galactitol transport via PEP:Pyr PTS, periplasmatic | galactitol [periplasm] + Phosphoenolpyruvate [cytosol] => Galactitol 1-phosphate [cytosol] + Pyruvate [cytosol] | several | - | - | -
galacturonate transport in via proton symport, periplasmatic | D-Galacturonate [cytosol] + H+ [cytosol] <=> D-Galacturonate [periplasm] + H+ [periplasm] | several | - | - | -
D-Galacturonate diffusion extracellular to periplasm | D-Galacturonate [extracellular space] <=> D-Galacturonate [periplasm] | several | - | - | -
D-Galactose diffusion extracellular to periplasm | D-Galactose [extracellular space] <=> D-Galactose [periplasm] | several | - | - | -
D-galactose transport via ABC system, periplasmatic | ATP [cytosol] + D-Galactose [periplasm] + H2O [cytosol] => ADP [cytosol] + D-Galactose [cytosol] + H+ [cytosol] + phosphate [cytosol] | several | 3.6.3.17 | - | -
D-Galactose Transport via Proton Symport, periplasmatic | D-Galactose [periplasm] + 2 H+ [periplasm] <=> D-Galactose [cytosol] + 2 H+ [cytosol] | several | - | - | -
D-Glucosamine diffusion extracellular to periplasm | D-Glucosamine [extracellular space] <=> D-Glucosamine [periplasm] | several | - | - | -
D-glucosamine transport via PEP:Pyr PTS, periplasmatic | D-Glucosamine [periplasm] + Phosphoenolpyruvate [cytosol] => D-Glucosamine 6-phosphate [cytosol] + Pyruvate [cytosol] | several | - | - | -
glucosamine transport (proton symport), periplasmatic | D-Glucosamine [periplasm] + H+ [periplasm] <=> D-Glucosamine [cytosol] + H+ [cytosol] | several | - | - | -
gamma-butyrobetaine transport, periplasmatic | gamma-butyrobetaine [cytosol] => gamma-butyrobetaine [periplasm] | several | - | - | -
glycolaldehyde diffusion extracellular to periplasm | glycolaldehyde [extracellular space] <=> glycolaldehyde [periplasm] | several | - | - | -
Glycoaldehydye reversible transport, periplasmatic | glycolaldehyde [periplasm] <=> glycolaldehyde [cytosol] | several | - | - | -
D-gluconate diffusion extracellular to periplasm | D-gluconate [extracellular space] <=> D-gluconate [periplasm] | several | - | - | -
D-gluconate transport via proton symport, reversible, periplasmatic | D-gluconate [periplasm] + H+ [periplasm] <=> D-gluconate [cytosol] + H+ [cytosol] | several | - | - | -
D-glucarate(2-) diffusion extracellular to periplasm | D-glucarate(2-) [extracellular space] <=> D-glucarate(2-) [periplasm] | several | - | - | -
glucarate transport in via proton symport, periplasmatic | D-glucarate(2-) [periplasm] + H+ [periplasm] <=> D-glucarate(2-) [cytosol] + H+ [cytosol] | several | - | - | -
D-glucuronate diffusion extracellular to periplasm | D-glucuronate [extracellular space] <=> D-glucuronate [periplasm] | several | - | - | -
glucuronate transport in via proton symport, periplasmatic | D-glucuronate [periplasm] + H+ [periplasm] <=> D-glucuronate [cytosol] + H+ [cytosol] | several | - | - | -
D-glucose diffusion extracellular to periplasm | D-glucose [extracellular space] <=> D-glucose [periplasm] | several | - | - | -
D-glucose transport via ABC system, periplasmatic | ATP [cytosol] + D-glucose [periplasm] + H2O [cytosol] => ADP [cytosol] + D-glucose [cytosol] + H+ [cytosol] + phosphate [cytosol] | several | 3.6.3.17 | - | -
D-glucose transport via PEP:Pyr PTS, periplasmatic | D-glucose [periplasm] + Phosphoenolpyruvate [cytosol] => D-Glucose 6-phosphate [cytosol] + Pyruvate [cytosol] | several | - | - | -
D-glucose transport in via proton symport, periplasmatic | D-glucose [periplasm] + H+ [periplasm] => D-glucose [cytosol] + H+ [cytosol] | several | - | - | -
L-glutamine diffusion extracellular to periplasm | L-glutamine [extracellular space] <=> L-glutamine [periplasm] | several | - | - | -
L-glutamine transport via ABC system, periplasmatic | ATP [cytosol] + L-glutamine [periplasm] + H2O [cytosol] => ADP [cytosol] + L-glutamine [cytosol] + H+ [cytosol] + phosphate [cytosol] | several | 3.6.3.21 | - | -
L-glutamate diffusion extracellular to periplasm | L-glutamate [extracellular space] <=> L-glutamate [periplasm] | several | - | - | -
L-glutamate transport via ABC system, periplasmatic | ATP [cytosol] + L-glutamate [periplasm] + H2O [cytosol] => ADP [cytosol] + L-glutamate [cytosol] + H+ [cytosol] + phosphate [cytosol] | several | 3.6.3.21 | - | -
L-glutamate transport via proton symport, reversible, periplasmatic | L-glutamate [periplasm] + H+ [periplasm] <=> L-glutamate [cytosol] + H+ [cytosol] | several | - | - | -
Major Facilitator (Mfs) Tcdb:2.A.18.6.3, periplasmatic | L-glutamate [periplasm] + Sodium [periplasm] => L-glutamate [cytosol] + Sodium [cytosol] | several | - | - | -
Glycyl-L-asparagine diffusion extracellular to periplasm | Glycyl-L-asparagine [extracellular space] <=> Glycyl-L-asparagine [periplasm] | several | - | - | -
Glycyl-L-asparagine transport via ABC system, periplasmatic | ATP [cytosol] + Glycyl-L-asparagine [periplasm] + H2O [cytosol] => ADP [cytosol] + Glycyl-L-asparagine [cytosol] + H+ [cytosol] + phosphate [cytosol] | several | - | - | -
Glycyl-L-aspartate diffusion extracellular to periplasm | Glycyl-L-aspartate [extracellular space] <=> Glycyl-L-aspartate [periplasm] | several | - | - | -
Glycyl-L-aspartate transport via ABC system, periplasmatic | ATP [cytosol] + Glycyl-L-aspartate [periplasm] + H2O [cytosol] => ADP [cytosol] + Glycyl-L-aspartate [cytosol] + H+ [cytosol] + phosphate [cytosol] | several | - | - | -
glycine betaine diffusion extracellular to periplasm | glycine betaine [extracellular space] <=> glycine betaine [periplasm] | several | - | - | -
Glycine betaine transport via ABC system, periplasmatic | ATP [cytosol] + glycine betaine [periplasm] + H2O [cytosol] => ADP [cytosol] + glycine betaine [cytosol] + H+ [cytosol] + phosphate [cytosol] | several | - | - | -
Glycerol 3-phosphate diffusion extracellular to periplasm | Glycerol 3-phosphate [extracellular space] <=> Glycerol 3-phosphate [periplasm] | several | - | - | -
sn-Glycerol 3-phosphate transport via ABC system, periplasmatic | ATP [cytosol] + Glycerol 3-phosphate [periplasm] + H2O [cytosol] => ADP [cytosol] + Glycerol 3-phosphate [cytosol] + H+ [cytosol] + phosphate [cytosol] | several | 3.6.3.20 | - | -
glycerol-3-phosphate transport in via proton symport irreversible, periplasmatic | Glycerol 3-phosphate [periplasm] + H+ [periplasm] => Glycerol 3-phosphate [cytosol] + H+ [cytosol] | several | - | - | -